P2_G8 (Mvgnu/glyclact): genome-scale metabolic model of an organism or community that the file does not name
File P2_G8.xml in the GitHub repository Mvgnu/glyclact.

The model has 2814 reactions, 1881 metabolites and 715 genes. Metabolites by compartment: cytosol 1044, periplasm 429, extracellular space 408.
The model file names no subsystems; reactions are grouped by the subsystem or pathway that their identifiers have in BiGG, VMH, KEGG or MetaCyc, so a group may be only a fragment of its pathway.

Subsystems (reactions, genes):
- Reactions with no subsystem: 423, 14
- Transport, Inner Membrane: 295, 65
- Transport, Outer Membrane Porin: 276, 6
- Alternate Carbon Metabolism: 132, 60
- Nucleotide Salvage Pathway: 119, 49
- Transport: 115, 64
- Cofactor and Prosthetic Group Biosynthesis: 106, 96
- Glycerophospholipid metabolism: 99, 11
- Transport, Outer Membrane: 70, 18
- PHAs Metabolism: 66, 3
- Inorganic Ion Transport and Metabolism: 64, 30
- Cell Envelope Biosynthesis: 49, 24
- Membrane Lipid Metabolism: 39, 14
- Nucleotide Metabolism: 38, 10
- Fatty Acid Metabolism: 33, 1
- Murein Recycling: 33, 16
- Transport, extracellular: 33, 21
- Arginine and proline metabolism: 32, 24
- Amino Acid Metabolism: 29, 5
- Oxidative Phosphorylation: 29, 27
- Purine and Pyrimidine Biosynthesis: 27, 20
- Methionine Metabolism: 25, 20
- Tyrosine, Tryptophan, and Phenylalanine Metabolism: 23, 22
- Valine, leucine, and isoleucine metabolism: 21, 16
- Cysteine Metabolism: 19, 23
- Exchange and demand reactions: 18, 0
- Transport, solvent extrusion: 17, 8
- Threonine and Lysine Metabolism: 17, 20
- Cofactor and Prosthetic Group Metabolism: 17, 18
- Glycolysis / Gluconeogenesis: 17, 21
- Histidine metabolism: 15, 16
- Butanoate metabolism: 14, 13
- Citric Acid Cycle: 14, 13
- Pentose phosphate pathway: 14, 11
- Folate Metabolism: 13, 16
- Amino acids and related molecules: 13, 7
- Glycine and Serine Metabolism: 13, 11
- Lipid Metabolism: 12, 5
- Murein Biosynthesis: 12, 8
- Nitrogen metabolism: 11, 6
- Pyruvate metabolism: 11, 6
- Lipids: 11, 11
- Lysine metabolism: 10, 7
- Purine metabolism: 10, 7
- ATP-driven transport: 10, 4
- Xenobiotic tolerance: 10, 4
- Valine, leucine and isoleucine degradation: 10, 11
- Starch and sucrose metabolism: 9, 5
- Propanoate metabolism: 8, 3
- Alanine and Aspartate Metabolism: 8, 8
- Aromatic Compound degradation: 8, 1
- Metabolite Repair: 8, 1
- 4 hydroxyphenylacetate catabolism: 7, 1
- Aromatic Compounds Degradation, B Ketoadipate pathway: 7, 2
- Tyrosine metabolism: 6, 3
- Fatty Acid Degradation: 6, 5
- Selenoamino acid metabolism: 6, 3
- Transport, ABC system: 6, 2
- Alternate Carbon and Nitrogen source, Amines and Polyamines Metabolism: 6, 2
- NAD Metabolism: 6, 4
- Central Metabolism: 6, 8
- Aromatic Acid Breakdown: 5, 3
- Sulfur metabolism: 5, 3
- Methylglyoxal Metabolism: 5, 7
- Pyrimidine catabolism: 5, 2
- Pyrimidine metabolism: 5, 4
- Energy Metabolism: 5, 6
- Glutamate metabolism: 5, 6
- Lysine biosynthesis: 4, 1
- Energy Production and Conversion: 4, 3
- Nucleotides: 4, 4
- Transport of unknown mechanism: 4, 0
- Carbohydrate Metabolism: 4, 3
- TCA cycle: 4, 4
- Glycine, serine and threonine metabolism: 4, 5
- Phenylalanine, tyrosine and tryptophan biosynthesis: 4, 2
- Heavy Metal Tolerance: 4, 3
- Fructose and mannose metabolism: 4, 3
- Secondary transporters: 4, 3
- Folate biosynthesis: 4, 3
- Sterol Biosynthesis: 4, 2
- Fatty acid synthesis: 4, 7
- Iron uptake and metabolism: 4, 4
- Xylan Metabolism: 4, 1
- Phosphonate and phosphate metabolism: 4, 2
- Anaplerotic Reactions: 4, 6
- penicillin breakdown: 3, 1
- Other Amino Acid Metabolism: 3, 2
- Riboflavin metabolism: 3, 5
- Vitamins and Cofactor Biosynthesis: 3, 2
- Phosphonate and phosphinate metabolism: 3, 1
- Glycerolipid metabolism: 3, 4
- Carbohydrates and related molecules: 3, 2
- Cell Envelope Biosynthesis, Cellulose Metabolism: 3, 1
- Redox Metabolism: 3, 2
- Galactose metabolism: 3, 1
- One carbon pool by folate: 3, 2
- Fatty acid activation: 3, 0
- Alternate Carbon source: 3, 0
- Glycolysis: 2, 1
- Pantothenate and CoA biosynthesis: 2, 2
- Nucleotides and nucleic acids: 2, 2
- Purine metabolism (De novo): 2, 0
- Tryptophan metabolism: 2, 4
- Vitamin B12 and protoheme metabolism: 2, 1
- Nicotinate and nicotinamide metabolism: 2, 2
- ROS Detoxification: 2, 4
- Glyoxylate and dicarboxylate metabolism: 2, 3
- Phenylacetyl-CoA pathway: 2, 4
- Alternate Carbon, Ascorbate and Aldarate Metabolism: 2, 0
- Glucan Metabolism: 2, 1
- Glyoxylate Metabolism: 2, 2
- Alternate Carbon and Nitrogen source, Dipeptide Metabolism: 2, 0
- Glutathione metabolism: 2, 2
- Amino acid metabolism: Valine, Leucine and Isoleucine biosynthesis: 2, 0
- Respiratory chain: 2, 3
- Biomass and maintenance functions: 2, 2
- Phenylalanine metabolism: 2, 6
- PEP-dependent transporter: 2, 0
- Aminosugar metabolism: 2, 1
- Ubiquinone and other terpenoid-quinone biosynthesis: 1, 1
- Benzoate degradation: 1, 1
- Urea cycle and metabolism of amino groups: 1, 1
- Cofactor and Prosthetic Group Biosynthesis, Thiamine Metabolism: 1, 0
- Aminosugars metabolism: 1, 0
- Alternate Carbon, Butanediol Metabolism: 1, 1
- Coenzymes and prosthetic groups: 1, 1
- IMP Biosynthesis: 1, 2
- Pentose and glucuronate interconversions: 1, 1
- Alternate Carbon and Nitrogen source, Nucleotide Metabolism: 1, 1
- Other function: 1, 0
- Sulfite metabolism: 1, 2
- Membrane bioenergetics: 1, 2
- Alternate Carbon and Nitrogen source, D Amino acids Metabolism: 1, 0
- Oxidoreduction of electron transfer metabolites: 1, 0
- Membrane Metabolism: 1, 0
- Putative Transporters: 1, 0
- Amino acid metabolism: Alanine, Aspartate and Glutamate metabolism: 1, 1
- Photorespiration/Glyoxylate Degredation: 1, 1
- Calvin cycle/Pentose phosphate pathway: 1, 1
- Cholesterol metabolism: 1, 1
- Terpenoid backbone biosynthesis: 1, 1
- Fatty acid elongation: 1, 5
- L-alpha-aminoadipic acid (L-AAA) biosynthesis: 1, 1
- Laminarine Metabolism: 1, 1
- Alternate Carbon: 1, 0
- Cofactor and Prosthetic Group Biosynthesis, Terpenoid backbone biosynthesis: 1, 0
- beta-Alanine metabolism: 1, 1
- NO3 transport: 1, 0
- Nitrite metabolism: 1, 1
- Lysine degradation: 1, 1
- Stickland Reaction: 1, 0
- Porphyrin and chlorophyll metabolism: 1, 0
- Aromatic Compounds Degradation, Phenylacetyl CoA Catabolom: 1, 0
- Pyruvate metabolism/TCA Reactions: 1, 1
- Aromatic Compounds Degradation, Homogentisate pathway: 1, 0
- CoA Biosynthesis: 1, 1
- Amino acid metabolism: Proline and Arginine metabolism: 1, 0
- Vitamin B6 metabolism: 1, 1
- Pyridoxine Metabolism: 1, 1
- superoxide radicals degradation: 1, 0
- Phosphate and sulfur: 1, 1
- Thiamine metabolism: 1, 1
- Cell Wall/Membrane/Envelope Metabolism: 1, 1
- Channel-type facilitator: 1, 2

Biomass reaction Biomass reaction: 0.000223 10-Formyltetrahydrofolate + 0.513689 L-Alanine + 0.000223 S-Adenosyl-L-methionine + 0.295792 L-Arginine + 0.241055 L-Asparagine + 0.241055 L-Aspartate + 54.1248 ATP + 0.005205 Calcium + 0.005205 Chloride + 0.000576 Coenzyme A + 0.0001 Co2+ + 0.133508 CTP + 0.000709 Copper + 0.09158 L-Cysteine + 0.026166 DATP + 0.027017 DCTP + 0.027017 DGTP + 0.026166 DTTP + 0.000223 Flavin adenine dinucleotide oxidized + 0.006715 Fe2+ + 0.007808 Iron (Fe3+) + 0.26316 L-Glutamine + 0.26316 L-Glutamate + 0.612638 Glycine + 0.215096 GTP + 48.6015 H2O + 0.094738 L-Histidine + 0.290529 L-Isoleucine + 0.195193 Potassium + 0.450531 L-Leucine + 0.343161 L-Lysine + 0.153686 L-Methionine + 0.008675 Magnesium + 0.000223 5,10-Methylenetetrahydrofolate + 0.000691 Manganese + 0.0001 Menaquinol 8 + 0.001831 Nicotinamide adenine dinucleotide + 0.000447 Nicotinamide adenine dinucleotide phosphate + 0.185265 L-Phenylalanine + 0.221055 L-Proline + 0.000223 Pyridoxal 5'-phosphate + 0.000223 Riboflavin C17H20N4O6 + 0.215792 L-Serine + 0.004338 Sulfate + 0.000223 5,6,7,8-Tetrahydrofolate + 0.000223 Thiamine diphosphate + 0.253687 L-Threonine + 0.056843 L-Tryptophan + 0.137896 L-Tyrosine + 0.1 Undecaprenyl-diphospho-N-acetylmuramoyl-(N-acetylglucosamine)-L-ala-D-glu-meso-2,6-diaminopimeloyl-D-ala-D-ala + 0.144104 UTP + 0.423162 L-Valine + 0.000341 Zinc => 53.95 ADP + 53.95 H+ + 53.9457 Phosphate + 0.773903 Diphosphate